Nicotinate and nicotinamide metabolism in an organism or community that the file does not name
Subsystem of bin72.mdl (vicru93/Community-scale-metabolic-modelling-in-AD), a genome-scale metabolic model of an organism or community that the file does not name. It holds 13 reactions and 21 genes.
The model file names no subsystems; reactions are grouped by the subsystem or pathway that their identifiers have in BiGG, VMH, KEGG or MetaCyc, so a group may be only a fragment of its pathway.

reaction | equation | compartment | EC | gene rule | PMID
Nicotinamide ribonucleotide phosphohydrolase | H2O + Nicotinamide ribonucleotide → Phosphate + N-Ribosylnicotinamide | cytosol | 3.1.3.5 | (bin72.fa_assembly.RAST.CDS.942 and bin72.fa_assembly.RAST.CDS.942_mRNA) or (bin72.fa_assembly.RAST.CDS.2308_mRNA and bin72.fa_assembly.RAST.CDS.2308) | -
N-Ribosylnicotinamide:orthophosphate ribosyltransferase | Phosphate + N-Ribosylnicotinamide ⇌ H+ + Nicotinamide + Ribose 1-phosphate | cytosol | 2.4.2.1 | bin72.fa_assembly.RAST.CDS.1762 and bin72.fa_assembly.RAST.CDS.2908_mRNA and bin72.fa_assembly.RAST.CDS.2908 and bin72.fa_assembly.RAST.CDS.1762_mRNA | -
Nicotinate D-ribonucleoside:orthophosphate ribosyltransferase | Phosphate + Nicotinate D-ribonucleoside ⇌ H+ + Niacin + Ribose 1-phosphate | cytosol | 2.4.2.1 | bin72.fa_assembly.RAST.CDS.1762 and bin72.fa_assembly.RAST.CDS.2908_mRNA and bin72.fa_assembly.RAST.CDS.2908 and bin72.fa_assembly.RAST.CDS.1762_mRNA | -
Nicotinate D-ribonucleotide:diphosphate phosphoribosyltransferase | PRPP + Niacin → PPi + Nicotinate ribonucleotide | cytosol | 2.4.2.11 | - | -
Nicotinate D-ribonucleotide phosphohydrolase | H2O + Nicotinate ribonucleotide → Phosphate + Nicotinate D-ribonucleoside | cytosol | 3.1.3.5 | (bin72.fa_assembly.RAST.CDS.942 and bin72.fa_assembly.RAST.CDS.942_mRNA) or (bin72.fa_assembly.RAST.CDS.2308_mRNA and bin72.fa_assembly.RAST.CDS.2308) or (bin72.fa_assembly.RAST.CDS.2198 and bin72.fa_assembly.RAST.CDS.2198_mRNA) | -
Nicotinamide-D-ribonucleotide amidohydrolase | H2O + Nicotinamide ribonucleotide ⇌ NH3 + Nicotinate ribonucleotide | cytosol | 3.5.1.42 | bin72.fa_assembly.RAST.CDS.2654 | -
ATP:nicotinamide-nucleotide adenylyltransferase | ATP + Nicotinate ribonucleotide ⇌ PPi + Deamido-NAD | cytosol | 2.7.7.18, 2.7.7.1 | bin72.fa_assembly.RAST.CDS.405_mRNA and bin72.fa_assembly.RAST.CDS.405 | -
ATP:nicotinamide-nucleotide adenylyltransferase | ATP + Nicotinamide ribonucleotide → NAD + PPi | cytosol | 2.7.7.18, 2.7.7.1 | bin72.fa_assembly.RAST.CDS.405_mRNA and bin72.fa_assembly.RAST.CDS.405 | -
ATP:NAD+ 2'-phosphotransferase | ATP + NAD ⇌ NADP + ADP + H+ | cytosol | 2.7.1.23 | bin72.fa_assembly.RAST.CDS.761_mRNA and bin72.fa_assembly.RAST.CDS.761 | -
L-aspartate:oxygen oxidoreductase | O2 + L-Aspartate → H2O2 + H+ + Iminoaspartate | cytosol | 1.4.3.16 | bin72.fa_assembly.RAST.CDS.48_mRNA and bin72.fa_assembly.RAST.CDS.48 | -
glycerone phosphate:iminosuccinate alkyltransferase (cyclizing) | Glycerone-phosphate + Iminoaspartate → 2 H2O + Phosphate + Quinolinate | cytosol | 2.5.1.72 | bin72.fa_assembly.RAST.CDS.119 and bin72.fa_assembly.RAST.CDS.119_mRNA | -
Nicotinate-nucleotide:pyrophosphate phosphoribosyltransferase (carboxylating) | H+ + PRPP + Quinolinate → CO2 + PPi + Nicotinate ribonucleotide | cytosol | 2.4.2.19 | bin72.fa_assembly.RAST.CDS.470 and bin72.fa_assembly.RAST.CDS.470_mRNA | -
L-aspartate:NAD+ oxidoreductase (deaminating) | NAD + L-Aspartate → NADH + 2 H+ + Iminoaspartate | cytosol | 1.4.1.21 | - | -

Genes: bin72.fa_assembly.RAST.CDS.119, bin72.fa_assembly.RAST.CDS.119_mRNA, bin72.fa_assembly.RAST.CDS.942, bin72.fa_assembly.RAST.CDS.942_mRNA, bin72.fa_assembly.RAST.CDS.2308_mRNA, bin72.fa_assembly.RAST.CDS.2308, bin72.fa_assembly.RAST.CDS.2198, bin72.fa_assembly.RAST.CDS.2198_mRNA, bin72.fa_assembly.RAST.CDS.2654, bin72.fa_assembly.RAST.CDS.470, bin72.fa_assembly.RAST.CDS.470_mRNA, bin72.fa_assembly.RAST.CDS.405_mRNA, bin72.fa_assembly.RAST.CDS.405, bin72.fa_assembly.RAST.CDS.1762, bin72.fa_assembly.RAST.CDS.2908_mRNA, bin72.fa_assembly.RAST.CDS.2908, bin72.fa_assembly.RAST.CDS.1762_mRNA, bin72.fa_assembly.RAST.CDS.761_mRNA, bin72.fa_assembly.RAST.CDS.761, bin72.fa_assembly.RAST.CDS.48_mRNA, bin72.fa_assembly.RAST.CDS.48